# 2-Oxocarboxylic acid metabolism - Thermococcus gammatolerans
KEGG pathway tga01210
Organism: Thermococcus gammatolerans (Prokaryotes > Archaea > Methanobacteriota > Thermococcus)
Derived from the reference map by orthology, which does not show that the pathway is active here.
Class: Pathway map

2-Oxocarboxylic acids, also called 2-oxo acids and alpha-keto acids, are the most elementary set of metabolites that includes pyruvate (2-oxopropanoate), 2-oxobutanoate, oxaloacetate (2-oxosuccinate) and 2-oxoglutarate. This diagram illustrates the architecture of chain extension and modification reaction modules for 2-oxocarboxylic acids. The chain extension module RM001 is a tricarboxylic pathway where acetyl-CoA derived carbon is used to extend the chain length by one. The chain modification modules RM002 (including RM032) and RM033, together with a reductive amination step (RC00006 or RC00036), generate basic and branched-chain amino acids, respectively. The modification module RM030 is used in the biosynthesis of glucosinolates, a class of plant secondary metabolites, for conversion to oxime followed by addition of thio-glucose moiety. Furthermore, the chain extension from 2-oxoadipate to 2-oxosuberate is followed by coenzyme B biosynthesis in methonogenic archaea.

Reactions:
N-Acetylornithine => L-Ornithine. N-Acetylornithine + H2O <=> Acetate + L-Ornithine (R00669, EC 3.5.1.16). Catalysed by acetylornithine deacetylase: argE (TGAM_1577).
L-Aspartate => 4-Phospho-L-aspartate. ATP + L-Aspartate <=> ADP + 4-Phospho-L-aspartate (R00480, EC 2.7.2.4). Catalysed by aspartate kinase: lysC (TGAM_1807).
4-Phospho-L-aspartate => L-Aspartate 4-semialdehyde. L-Aspartate 4-semialdehyde + Orthophosphate + NADP+ <=> 4-Phospho-L-aspartate + NADPH + H+ (R02291, EC 1.2.1.11). Catalysed by aspartate-semialdehyde dehydrogenase: asd (TGAM_1810).
Links 2-Oxoglutarate + L-Phenylalanine and L-Glutamate + Phenylpyruvate. L-Phenylalanine + 2-Oxoglutarate <=> Phenylpyruvate + L-Glutamate (R00694, EC 2.6.1.1). Catalysed by aspartate aminotransferase: aspC-2 (TGAM_1590), aspC-3 (TGAM_1838).
Links 2-Oxoglutarate + L-Tyrosine and L-Glutamate + 3-(4-Hydroxyphenyl)pyruvate. L-Tyrosine + 2-Oxoglutarate <=> 3-(4-Hydroxyphenyl)pyruvate + L-Glutamate (R00734, EC 2.6.1.1). Catalysed by aspartate aminotransferase: aspC-2, aspC-3.
2-Oxoglutarate => Succinyl-CoA. 2 Reduced ferredoxin + Succinyl-CoA + CO2 + 2 H+ <=> 2 Oxidized ferredoxin + 2-Oxoglutarate + CoA (R01197, EC 1.2.7.11, 1.2.7.3). Catalysed by 2-oxoglutarate/2-oxoacid ferredoxin oxidoreductase subunit alpha: korA-1 (TGAM_1377), korA-2 (TGAM_1381); 2-oxoglutarate/2-oxoacid ferredoxin oxidoreductase subunit beta: korB-1 (TGAM_1376), korB-2 (TGAM_1380); 2-oxoglutarate ferredoxin oxidoreductase subunit delta: korD (TGAM_1382); 2-oxoglutarate ferredoxin oxidoreductase subunit gamma: korC-1 (TGAM_1375), korC-2 (TGAM_1379).
2-Oxoadipate <=> L-2-Aminoadipate. L-2-Aminoadipate + 2-Oxoglutarate <=> 2-Oxoadipate + L-Glutamate (R01939, EC 2.6.1.39). Catalysed by 2-aminoadipate transaminase: TGAM_1056.
Pyruvate => Acetyl-CoA. 2 Reduced ferredoxin + Acetyl-CoA + CO2 + 2 H+ <=> 2 Oxidized ferredoxin + Pyruvate + CoA (R01196, EC 1.2.7.1, 1.2.7.11). Catalysed by pyruvate ferredoxin oxidoreductase alpha subunit: porA (TGAM_0262); pyruvate ferredoxin oxidoreductase beta subunit: porB (TGAM_0261); pyruvate ferredoxin oxidoreductase delta subunit: porD (TGAM_0263); 2-oxoglutarate/2-oxoacid ferredoxin oxidoreductase subunit alpha: korA-1, korA-2; 2-oxoglutarate/2-oxoacid ferredoxin oxidoreductase subunit beta: korB-1, korB-2; 2-oxoisovalerate/pyruvate ferredoxin oxidoreductase gamma subunit: porG (TGAM_0267).
3-Methyl-2-oxobutanoic acid => 2-Methylpropanoyl-CoA. 3-Methyl-2-oxobutanoic acid + CoA + 2 Oxidized ferredoxin <=> 2-Methylpropanoyl-CoA + CO2 + 2 Reduced ferredoxin + H+ (R07160, EC 1.2.7.7). Catalysed by 2-oxoisovalerate ferredoxin oxidoreductase alpha subunit: vorA (TGAM_0265); 2-oxoisovalerate ferredoxin oxidoreductase beta subunit: vorB (TGAM_0264); 2-oxoisovalerate ferredoxin oxidoreductase delta subunit: vorD (TGAM_0266); 2-oxoisovalerate/pyruvate ferredoxin oxidoreductase gamma subunit: porG.
2-Oxobutanoate => Propanoyl-CoA. 2 Oxidized ferredoxin + 2-Oxobutanoate + CoA <=> 2 Reduced ferredoxin + Propanoyl-CoA + CO2 + 2 H+ (R01199, EC 1.2.7.1). Catalysed by pyruvate ferredoxin oxidoreductase alpha subunit: porA; pyruvate ferredoxin oxidoreductase beta subunit: porB; pyruvate ferredoxin oxidoreductase delta subunit: porD; 2-oxoisovalerate/pyruvate ferredoxin oxidoreductase gamma subunit: porG.
(S)-3-Methyl-2-oxopentanoic acid => (S)-2-Methylbutanoyl-CoA. (S)-3-Methyl-2-oxopentanoic acid + CoA + 2 Oxidized ferredoxin <=> (S)-2-Methylbutanoyl-CoA + CO2 + 2 Reduced ferredoxin + H+ (R08567, EC 1.2.7.7). Catalysed by 2-oxoisovalerate ferredoxin oxidoreductase alpha subunit: vorA; 2-oxoisovalerate ferredoxin oxidoreductase beta subunit: vorB; 2-oxoisovalerate ferredoxin oxidoreductase delta subunit: vorD; 2-oxoisovalerate/pyruvate ferredoxin oxidoreductase gamma subunit: porG.
Oxaloacetate <=> L-Aspartate. L-Aspartate + 2-Oxoglutarate <=> Oxaloacetate + L-Glutamate (R00355, EC 2.6.1.1). Catalysed by aspartate aminotransferase: aspC-2, aspC-3.
4-Methyl-2-oxopentanoate => 3-Methylbutanoyl-CoA. 4-Methyl-2-oxopentanoate + CoA + 2 Oxidized ferredoxin <=> 3-Methylbutanoyl-CoA + CO2 + 2 Reduced ferredoxin + H+ (R08566, EC 1.2.7.7). Catalysed by 2-oxoisovalerate ferredoxin oxidoreductase alpha subunit: vorA; 2-oxoisovalerate ferredoxin oxidoreductase beta subunit: vorB; 2-oxoisovalerate ferredoxin oxidoreductase delta subunit: vorD; 2-oxoisovalerate/pyruvate ferredoxin oxidoreductase gamma subunit: porG.
L-Alanine <=> Pyruvate. L-Alanine + Glyoxylate <=> Pyruvate + Glycine (R00369, EC 2.6.1.-). Catalysed by 2-aminoadipate transaminase: TGAM_1056.

Modules complete in this genome:
Pyruvate oxidation, pyruvate => acetyl-CoA (M00307)
